Coproplasma_stercoravium_corn_gapFilled_adapted (ParkinsonLab/Chicken_microbiome), a genome-scale metabolic model of an organism or community that the file does not name: subsystems with one or two reactions (part 2 of 2)

1. L-Tryptophan:2-oxoglutarate aminotransferase, EC 2.6.1.1, 2.6.1.57, 2.6.1.27
   2-Oxoglutarate + L-Tryptophan <-> L-Glutamate + Indolepyruvate  (cytosol)
   Genes: k141_1394_638_1795 or k141_868_5774_6964
2. 5-Hydroxy-L-tryptophan:2-oxoglutarate aminotransferase, EC 2.6.1.1, 2.6.1.57, 2.6.1.27
   2-Oxoglutarate + 5-Hydroxy-L-tryptophan <-> L-Glutamate + 5-Hydroxyindolepyruvate  (cytosol)
   Genes: k141_1394_638_1795 or k141_868_5774_6964
Subsystem: L-tyrosine degradation I

1. L-Tryptophan:2-oxoglutarate aminotransferase, EC 2.6.1.1, 2.6.1.57, 2.6.1.27
   2-Oxoglutarate + L-Tryptophan <-> L-Glutamate + Indolepyruvate  (cytosol)
   Genes: k141_1394_638_1795 or k141_868_5774_6964
2. 5-Hydroxy-L-tryptophan:2-oxoglutarate aminotransferase, EC 2.6.1.1, 2.6.1.57, 2.6.1.27
   2-Oxoglutarate + 5-Hydroxy-L-tryptophan <-> L-Glutamate + 5-Hydroxyindolepyruvate  (cytosol)
   Genes: k141_1394_638_1795 or k141_868_5774_6964
Subsystem: L-tyrosine biosynthesis I

1. L-Tryptophan:2-oxoglutarate aminotransferase, EC 2.6.1.1, 2.6.1.57, 2.6.1.27
   2-Oxoglutarate + L-Tryptophan <-> L-Glutamate + Indolepyruvate  (cytosol)
   Genes: k141_1394_638_1795 or k141_868_5774_6964
2. 5-Hydroxy-L-tryptophan:2-oxoglutarate aminotransferase, EC 2.6.1.1, 2.6.1.57, 2.6.1.27
   2-Oxoglutarate + 5-Hydroxy-L-tryptophan <-> L-Glutamate + 5-Hydroxyindolepyruvate  (cytosol)
   Genes: k141_1394_638_1795 or k141_868_5774_6964
Subsystem: PWY-8017-2

1. L-Phenylalanine:2-oxoglutarate aminotransferase, EC 2.6.1.1, 2.6.1.57, 2.6.1.27
   2-Oxoglutarate + L-Phenylalanine <-> L-Glutamate + Phenylpyruvate  (cytosol)
   Genes: k141_1394_638_1795 or k141_868_5774_6964
Subsystem: L-homophenylalanine biosynthesis

1. ATP:glycerol 3-phosphotransferase, EC 2.7.1.30
   ATP + Glycerol -> H+ + ADP + Glycerol-3-phosphate  (cytosol)
   Genes: k141_344_3496_4959
Subsystem: glycerol degradation I

1. L-Cysteine:2-oxoglutarate aminotransferase, EC 2.6.1.1
   2-Oxoglutarate + L-Cysteine <-> L-Glutamate + Mercaptopyruvate  (cytosol)
   Genes: k141_1394_638_1795 or k141_868_5774_6964
Subsystem: L-cysteine degradation III

1. 3-aminopropanal:NAD+ oxidoreductase, EC 1.2.1.3, 1.1.1.70
   2 H+ + NADH + beta-Alanine <-> H2O + NAD + 3-Aminopropanal  (cytosol)
   Genes: k141_1588_1166_2461
2. 4-aminobutanal:NAD+ 1-oxidoreductase, EC 1.2.1.3, 1.1.1.70
   H2O + NAD + 4-Aminobutanal -> 2 H+ + NADH + GABA  (cytosol)
   Genes: k141_1588_1166_2461
Subsystem: putrescine degradation I

1. 3-aminopropanal:NAD+ oxidoreductase, EC 1.2.1.3, 1.1.1.70
   2 H+ + NADH + beta-Alanine <-> H2O + NAD + 3-Aminopropanal  (cytosol)
   Genes: k141_1588_1166_2461
2. 4-aminobutanal:NAD+ 1-oxidoreductase, EC 1.2.1.3, 1.1.1.70
   H2O + NAD + 4-Aminobutanal -> 2 H+ + NADH + GABA  (cytosol)
   Genes: k141_1588_1166_2461
Subsystem: L-lysine degradation I

1. 3-aminopropanal:NAD+ oxidoreductase, EC 1.2.1.3, 1.1.1.70
   2 H+ + NADH + beta-Alanine <-> H2O + NAD + 3-Aminopropanal  (cytosol)
   Genes: k141_1588_1166_2461
2. 4-aminobutanal:NAD+ 1-oxidoreductase, EC 1.2.1.3, 1.1.1.70
   H2O + NAD + 4-Aminobutanal -> 2 H+ + NADH + GABA  (cytosol)
   Genes: k141_1588_1166_2461
Subsystem: putrescine degradation IV

1. 3-aminopropanal:NAD+ oxidoreductase, EC 1.2.1.3, 1.1.1.70
   2 H+ + NADH + beta-Alanine <-> H2O + NAD + 3-Aminopropanal  (cytosol)
   Genes: k141_1588_1166_2461
2. 4-aminobutanal:NAD+ 1-oxidoreductase, EC 1.2.1.3, 1.1.1.70
   H2O + NAD + 4-Aminobutanal -> 2 H+ + NADH + GABA  (cytosol)
   Genes: k141_1588_1166_2461
Subsystem: putrescine degradation V

1. 3-aminopropanal:NAD+ oxidoreductase, EC 1.2.1.3, 1.1.1.70
   2 H+ + NADH + beta-Alanine <-> H2O + NAD + 3-Aminopropanal  (cytosol)
   Genes: k141_1588_1166_2461
2. 4-aminobutanal:NAD+ 1-oxidoreductase, EC 1.2.1.3, 1.1.1.70
   H2O + NAD + 4-Aminobutanal -> 2 H+ + NADH + GABA  (cytosol)
   Genes: k141_1588_1166_2461
Subsystem: L-lysine degradation X

1. 5,10-Methylenetetrahydrofolate:glycine hydroxymethyltransferase, EC 2.1.2.1
   H2O + Glycine + 5-10-Methylenetetrahydrofolate <-> L-Serine + Tetrahydrofolate  (cytosol)
   Genes: k141_720_1143_2375
2. 5,10-methylenetetrahydromethanopterin:glycine hydroxymethyltransferase, EC 2.1.2.1
   L-Serine + H4MPT -> H2O + Glycine + 5,10-Methylenetetrahydromethanopterin  (cytosol)
   Genes: k141_720_1143_2375 Closed in the default model.
Subsystem: glycine biosynthesis I

1. 5,10-Methylenetetrahydrofolate:glycine hydroxymethyltransferase, EC 2.1.2.1
   H2O + Glycine + 5-10-Methylenetetrahydrofolate <-> L-Serine + Tetrahydrofolate  (cytosol)
   Genes: k141_720_1143_2375
2. 5,10-methylenetetrahydromethanopterin:glycine hydroxymethyltransferase, EC 2.1.2.1
   L-Serine + H4MPT -> H2O + Glycine + 5,10-Methylenetetrahydromethanopterin  (cytosol)
   Genes: k141_720_1143_2375 Closed in the default model.
Subsystem: folate polyglutamylation

1. Glycerol:NADP+ oxidoreductase, EC 1.1.1.2
   NADP + Glycerol <-> H+ + NADPH + D-Glyceraldehyde  (cytosol)
   Genes: k141_213_789_3362 or k141_522_1404_193
Subsystem: methylglyoxal degradation III

1. ATP:D-ribose-5-phosphate diphosphotransferase, EC 2.7.6.1
   ATP + ribose-5-phosphate -> H+ + AMP + PRPP  (cytosol)
   Genes: k141_1007_1086_2012
2. ATP:D-ribose-5-phosphate diphosphotransferase, EC 2.7.6.1
   ATP + alpha-D-Ribose 5-phosphate -> H+ + AMP + PRPP  (cytosol)
   Genes: k141_1007_1086_2012
Subsystem: PRPP biosynthesis

1. D-Ribose 1,5-phosphomutase, EC 5.4.2.2, 2.7.5.1
   Ribose 1-phosphate <-> ribose-5-phosphate  (cytosol)
   Genes: k141_1005_4537_6069
2. D-Ribose 1,5-phosphomutase, EC 5.4.2.2, 2.7.5.1
   Ribose 1-phosphate <-> alpha-D-Ribose 5-phosphate  (cytosol)
   Genes: k141_1005_4537_6069
Subsystem: purine ribonucleosides degradation

1. 2-dehydro-3-deoxy-D-galactonate-6-phosphate D-glyceraldehyde-3-phosphate-lyase (pyruvate-forming), EC 4.1.2.55, 4.1.2.14
   2-Dehydro-3-deoxy-D-galactonate 6-phosphate <-> Pyruvate + Glyceraldehyde3-phosphate  (cytosol)
   Genes: k141_338_1669_2274
2. D-Galactonate hydro-lyase, EC 4.2.1.140, 4.2.1.6
   D-Galactonate -> H2O + 2-Dehydro-3-deoxy-D-galactonate  (cytosol)
   Genes: k141_1367_2412_766
Subsystem: D-galactonate degradation

1. 2-dehydro-3-deoxy-D-galactonate-6-phosphate D-glyceraldehyde-3-phosphate-lyase (pyruvate-forming), EC 4.1.2.55, 4.1.2.14
   2-Dehydro-3-deoxy-D-galactonate 6-phosphate <-> Pyruvate + Glyceraldehyde3-phosphate  (cytosol)
   Genes: k141_338_1669_2274
Subsystem: L-glucose degradation

1. 5-phosphoribosylamine:diphosphate phospho-alpha-D-ribosyltransferase (glutamate-amidating), EC 2.4.2.14
   H2O + L-Glutamine + PRPP -> H+ + PPi + L-Glutamate + 5-Phosphoribosylamine  (cytosol)
   Genes: k141_1009_5230_3899
2. 2-(Formamido)-N1-(5-phosphoribosyl)acetamidine cyclo-ligase (ADP-forming), EC 6.3.3.1
   ATP + 5'-Phosphoribosylformylglycinamidine -> H+ + ADP + Phosphate + AIR  (cytosol)
   Genes: k141_1009_3801_2824
Subsystem: 5-aminoimidazole ribonucleotide biosynthesis II

1. IMP:NAD+ oxidoreductase, EC 1.1.1.205, 1.2.1.14
   H2O + NAD + IMP <-> H+ + NADH + XMP  (cytosol)
   Genes: k141_1637_2291_852
2. 6-thioinosine 5'-monophosphate:NAD+ oxidoreductase, EC 1.1.1.205, 1.2.1.14
   H2O + NAD + 6-Thioinosine 5'-monophosphate <-> H+ + NADH + 6-Thioxanthine 5'-monophosphate  (cytosol)
   Genes: k141_1637_2291_852
Subsystem: inosine 5'-phosphate degradation

1. N-Carbamoylputrescine amidohydrolase, EC 3.5.1.53
   2 H+ + H2O + N-Carbamoylputrescine -> CO2 + NH3 + Putrescine  (cytosol)
   Genes: k141_778_2908_3654
Subsystem: L-arginine degradation IV (arginine decarboxylase/agmatine deiminase pathway)

1. N-Carbamoylputrescine amidohydrolase, EC 3.5.1.53
   2 H+ + H2O + N-Carbamoylputrescine -> CO2 + NH3 + Putrescine  (cytosol)
   Genes: k141_778_2908_3654
Subsystem: putrescine biosynthesis II

1. butanal:NAD+ oxidoreductase (CoA-acylating), EC 1.2.1.57
   NAD + CoA + Butanal <-> H+ + NADH + Butyryl-CoA  (cytosol)
   Genes: k141_213_795_3353
2. butanal:NADP+ oxidoreductase (CoA-acylating), EC 1.2.1.57
   NADP + CoA + Butanal <-> H+ + NADPH + Butyryl-CoA  (cytosol)
   Genes: k141_213_795_3353
Subsystem: pyruvate fermentation to butanol II (engineered)

1. 5,10-methylenetetrahydrofolate:NADP+ oxidoreductase, EC 1.5.1.5
   NADP + 5-10-Methylenetetrahydrofolate <-> NADPH + 5-10-Methenyltetrahydrofolate  (cytosol)
   Genes: k141_575_4218_3382
2. 5,10-Methenyltetrahydrofolate 5-hydrolase(decyclizing), EC 3.5.4.9
   H2O + 5-10-Methenyltetrahydrofolate <-> H+ + 10-Formyltetrahydrofolate  (cytosol)
   Genes: k141_575_4218_3382
Subsystem: reductive acetyl coenzyme A pathway I (homoacetogenic bacteria)

1. 5,10-methylenetetrahydrofolate:NADP+ oxidoreductase, EC 1.5.1.5
   NADP + 5-10-Methylenetetrahydrofolate <-> NADPH + 5-10-Methenyltetrahydrofolate  (cytosol)
   Genes: k141_575_4218_3382
2. 5,10-Methenyltetrahydrofolate 5-hydrolase(decyclizing), EC 3.5.4.9
   H2O + 5-10-Methenyltetrahydrofolate <-> H+ + 10-Formyltetrahydrofolate  (cytosol)
   Genes: k141_575_4218_3382
Subsystem: formate assimilation into 5,10-methylenetetrahydrofolate

1. 5,10-methylenetetrahydrofolate:NADP+ oxidoreductase, EC 1.5.1.5
   NADP + 5-10-Methylenetetrahydrofolate <-> NADPH + 5-10-Methenyltetrahydrofolate  (cytosol)
   Genes: k141_575_4218_3382
2. 5,10-Methenyltetrahydrofolate 5-hydrolase(decyclizing), EC 3.5.4.9
   H2O + 5-10-Methenyltetrahydrofolate <-> H+ + 10-Formyltetrahydrofolate  (cytosol)
   Genes: k141_575_4218_3382
Subsystem: formaldehyde oxidation VII (THF pathway)

1. 5,10-methylenetetrahydrofolate:NADP+ oxidoreductase, EC 1.5.1.5
   NADP + 5-10-Methylenetetrahydrofolate <-> NADPH + 5-10-Methenyltetrahydrofolate  (cytosol)
   Genes: k141_575_4218_3382
2. 5,10-Methenyltetrahydrofolate 5-hydrolase(decyclizing), EC 3.5.4.9
   H2O + 5-10-Methenyltetrahydrofolate <-> H+ + 10-Formyltetrahydrofolate  (cytosol)
   Genes: k141_575_4218_3382
Subsystem: LWP-GS

1. Adenine aminohydrolase, EC 3.5.4.2
   H+ + H2O + Adenine -> NH3 + HYXN  (cytosol)
   Genes: k141_1575_1900_206
Subsystem: adenine salvage

1. 4-hydroxybenzaldehyde:NAD+ oxidoreductase, EC 1.2.1.28
   H2O + NAD + p-Hydroxybenzaldehyde <-> 2 H+ + NADH + 4-Hydroxybenzoate  (cytosol)
   Genes: k141_1588_1097_2374
2. 3-hydroxybenzaldehyde:NAD+ oxidoreductase, EC 1.2.1.28
   H2O + NAD + 3-Hydroxybenzaldehyde <-> 2 H+ + NADH + 3-Hydroxybenzoate  (cytosol)
   Genes: k141_1588_1097_2374
Subsystem: 4-hydroxymandelate degradation

1. Carbamoyl-phosphate:L-aspartate carbamoyltransferase, EC 2.1.3.2
   L-Aspartate + Carbamoylphosphate <-> H+ + Phosphate + N-Carbamoyl-L-aspartate  (cytosol)
   Genes: k141_435_1939_1076
2. (S)-Dihydroorotate amidohydrolase, EC 3.5.2.3
   H2O + S-Dihydroorotate <-> H+ + N-Carbamoyl-L-aspartate  (cytosol)
   Genes: k141_435_1052_3
Subsystem: UMP biosynthesis I

1. Carbamoyl-phosphate:L-aspartate carbamoyltransferase, EC 2.1.3.2
   L-Aspartate + Carbamoylphosphate <-> H+ + Phosphate + N-Carbamoyl-L-aspartate  (cytosol)
   Genes: k141_435_1939_1076
2. (S)-Dihydroorotate amidohydrolase, EC 3.5.2.3
   H2O + S-Dihydroorotate <-> H+ + N-Carbamoyl-L-aspartate  (cytosol)
   Genes: k141_435_1052_3
Subsystem: UMP biosynthesis II

1. Carbamoyl-phosphate:L-aspartate carbamoyltransferase, EC 2.1.3.2
   L-Aspartate + Carbamoylphosphate <-> H+ + Phosphate + N-Carbamoyl-L-aspartate  (cytosol)
   Genes: k141_435_1939_1076
2. (S)-Dihydroorotate amidohydrolase, EC 3.5.2.3
   H2O + S-Dihydroorotate <-> H+ + N-Carbamoyl-L-aspartate  (cytosol)
   Genes: k141_435_1052_3
Subsystem: UMP biosynthesis III

1. Carbamoyl-phosphate:L-ornithine carbamoyltransferase, EC 2.1.3.3
   Carbamoylphosphate + Ornithine <-> H+ + Phosphate + Citrulline  (cytosol)
   Genes: k141_903_1033_137
Subsystem: L-citrulline degradation

1. Carbamoyl-phosphate:L-ornithine carbamoyltransferase, EC 2.1.3.3
   Carbamoylphosphate + Ornithine <-> H+ + Phosphate + Citrulline  (cytosol)
   Genes: k141_903_1033_137
Subsystem: urea cycle

1. Carbamoyl-phosphate:L-ornithine carbamoyltransferase, EC 2.1.3.3
   Carbamoylphosphate + Ornithine <-> H+ + Phosphate + Citrulline  (cytosol)
   Genes: k141_903_1033_137
Subsystem: L-ornithine degradation II (Stickland reaction)

1. Carbamoyl-phosphate:L-ornithine carbamoyltransferase, EC 2.1.3.3
   Carbamoylphosphate + Ornithine <-> H+ + Phosphate + Citrulline  (cytosol)
   Genes: k141_903_1033_137
Subsystem: L-arginine biosynthesis IV (archaebacteria)

1. Carbamoyl-phosphate:L-ornithine carbamoyltransferase, EC 2.1.3.3
   Carbamoylphosphate + Ornithine <-> H+ + Phosphate + Citrulline  (cytosol)
   Genes: k141_903_1033_137
Subsystem: PWY-8187

1. Carbamoyl-phosphate:L-ornithine carbamoyltransferase, EC 2.1.3.3
   Carbamoylphosphate + Ornithine <-> H+ + Phosphate + Citrulline  (cytosol)
   Genes: k141_903_1033_137
Subsystem: Dummy subsystem

1. Benzaldehyde:NAD+ oxidoreductase, EC 1.2.1.28
   H2O + NAD + Benzaldehyde <-> 2 H+ + NADH + Benzoate  (cytosol)
   Genes: k141_1588_1097_2374
2. 3,4-Dihydroxyphenylacetaldehyde:NAD+ oxidoreductase, EC 1.2.1.3, 1.1.1.70
   H2O + NAD + Protocatechuatealdehyde <-> 2 H+ + NADH + Homoprotocatechuate  (cytosol)
   Genes: k141_1588_1166_2461
Subsystem: 4-nitrotoluene degradation I

1. Benzaldehyde:NAD+ oxidoreductase, EC 1.2.1.28
   H2O + NAD + Benzaldehyde <-> 2 H+ + NADH + Benzoate  (cytosol)
   Genes: k141_1588_1097_2374
2. 3,4-Dihydroxyphenylacetaldehyde:NAD+ oxidoreductase, EC 1.2.1.3, 1.1.1.70
   H2O + NAD + Protocatechuatealdehyde <-> 2 H+ + NADH + Homoprotocatechuate  (cytosol)
   Genes: k141_1588_1166_2461
Subsystem: p-cymene degradation to p-cumate

1. Benzaldehyde:NAD+ oxidoreductase, EC 1.2.1.28
   H2O + NAD + Benzaldehyde <-> 2 H+ + NADH + Benzoate  (cytosol)
   Genes: k141_1588_1097_2374
2. 3,4-Dihydroxyphenylacetaldehyde:NAD+ oxidoreductase, EC 1.2.1.3, 1.1.1.70
   H2O + NAD + Protocatechuatealdehyde <-> 2 H+ + NADH + Homoprotocatechuate  (cytosol)
   Genes: k141_1588_1166_2461
Subsystem: (-)-dehydrodiconiferyl alcohol degradation

1. L-Threonine:NAD+ oxidoreductase, EC 1.1.1.103
   NAD + L-Threonine -> H+ + NADH + L-2-Amino-acetoacetate  (cytosol)
   Genes: k141_1588_2_1027 or k141_213_795_3353
Subsystem: aminopropanol phosphate biosynthesis II

1. L-Threonine:NAD+ oxidoreductase, EC 1.1.1.103
   NAD + L-Threonine -> H+ + NADH + L-2-Amino-acetoacetate  (cytosol)
   Genes: k141_1588_2_1027 or k141_213_795_3353
Subsystem: L-threonine degradation II

1. O-phospho-L-homoserine phosphate-lyase (adding water;L-threonine-forming), EC 4.2.3.1
   H2O + O-Phospho-L-homoserine <-> Phosphate + L-Threonine  (cytosol)
   Genes: k141_1275_668_2089
2. O-Phospho-4-hydroxy-L-threonine phospho-lyase (adding water), EC 4.2.3.1
   H2O + 4-(Phosphonooxy)-threonine <-> Phosphate + 4-Hydroxy-L-threonine  (cytosol)
   Genes: k141_1275_668_2089
Subsystem: L-threonine biosynthesis

1. UDP-L-arabinose 4-epimerase, EC 5.1.3.5
   UDP-L-arabinose <-> UDP-xylose  (cytosol)
   Genes: k141_519_3244_4185
Subsystem: UDP-beta-L-arabinose biosynthesis I (from UDP-alpha-D-xylose)

1. ATP:2-dehydro-3-deoxy-D-gluconate 6-phosphotransferase, EC 2.7.1.178, 2.7.1.45
   ATP + 2-keto-3-deoxygluconate -> H+ + ADP + 2-Keto-3-deoxy-6-phosphogluconate  (cytosol)
   Genes: k141_1137_329_1312 or k141_404_3375_2353
2. ATP:2-dehydro-3-deoxy-D-gluconate 6-phosphotransferase, EC 2.7.1.178, 2.7.1.45
   ATP + 2-keto-3-deoxygluconate -> H+ + ADP + 2-Dehydro-3-deoxy-D-galactonate 6-phosphate  (cytosol)
   Genes: k141_1137_329_1312 or k141_404_3375_2353
Subsystem: alginate degradation

1. 2-Dehydro-3-deoxy-D-gluconate:NAD+ 5-oxidoreductase, EC 1.1.1.127
   NAD + 2-keto-3-deoxygluconate <-> H+ + NADH + 2,5-Diketo-3-deoxy-D-gluconate  (cytosol)
   Genes: k141_338_296_1045
2. 2-deoxy-D-gluconate 3-dehydrogenase, EC 1.1.1.125
   NAD + 2-Deoxy-D-gluconate <-> H+ + NADH + 3-Dehydro-2-deoxy-D-gluconate  (cytosol)
   Genes: k141_338_296_1045
Subsystem: 2-deoxy-D-glucose 6-phosphate degradation

1. ATP:dAMP phosphotransferase, EC 2.7.4.3
   H+ + ATP + dAMP <-> ADP + dADP  (cytosol)
   Genes: k141_1519_5841_5227
2. ATP:dTMP phosphotransferase, EC 2.7.4.12, 2.7.4.13, 2.7.4.9
   H+ + ATP + dTMP <-> ADP + dTDP  (cytosol)
   Genes: k141_1600_667_1269
Subsystem: purine deoxyribonucleosides salvage

1. 2-Deoxy-5-keto-D-gluconic acid 6-phosphate Dihydroxyacetone phosphate-lyase, EC 4.1.2.29
   DKHP <-> Glycerone-phosphate + 3-Oxopropanoate  (cytosol)
   Genes: k141_811_1147_2034
Subsystem: myo-inositol degradation I

1. 5,10-Methenyltetrahydrofolate 5-hydrolase(decyclizing), EC 3.5.4.9
   H2O + 5-10-Methenyltetrahydrofolate <-> H+ + 10-Formyltetrahydrofolate  (cytosol)
   Genes: k141_575_4218_3382
2. 10-Formyltetrahydrofolate:5'-phosphoribosylglycinamide formyltransferase, EC 2.1.2.2
   10-Formyltetrahydrofolate + GAR <-> H+ + Tetrahydrofolate + N-Formyl-GAR  (cytosol)
   Genes: k141_1009_2791_2177
Subsystem: tetrahydrofolate salvage from 5,10-methenyltetrahydrofolate

1. 5-O-(1-Carboxyvinyl)-3-phosphoshikimate phosphate-lyase (chorismate-forming), EC 4.2.3.5, 4.6.1.4
   5-O--1-Carboxyvinyl-3-phosphoshikimate -> Phosphate + Chorismate  (cytosol)
   Genes: k141_544_4872_3748
Subsystem: chorismate biosynthesis from 3-dehydroquinate

1. L-arogenate:2-oxoglutarate aminotransferase, EC 2.6.1.78
   Oxaloacetate + Pretyrosine <-> L-Aspartate + Prephenate  (cytosol)
   Genes: k141_1394_638_1795 or k141_868_5765_6949
2. L-arogenate:2-oxoglutarate aminotransferase, EC 2.6.1.79
   2-Oxoglutarate + Pretyrosine <-> L-Glutamate + Prephenate  (cytosol)
   Genes: k141_1394_638_1795 or k141_868_5774_6964
Subsystem: L-tyrosine biosynthesis II

1. L-arogenate:2-oxoglutarate aminotransferase, EC 2.6.1.78
   Oxaloacetate + Pretyrosine <-> L-Aspartate + Prephenate  (cytosol)
   Genes: k141_1394_638_1795 or k141_868_5765_6949
2. L-arogenate:2-oxoglutarate aminotransferase, EC 2.6.1.79
   2-Oxoglutarate + Pretyrosine <-> L-Glutamate + Prephenate  (cytosol)
   Genes: k141_1394_638_1795 or k141_868_5774_6964
Subsystem: L-phenylalanine biosynthesis II

1. L-arogenate:2-oxoglutarate aminotransferase, EC 2.6.1.78
   Oxaloacetate + Pretyrosine <-> L-Aspartate + Prephenate  (cytosol)
   Genes: k141_1394_638_1795 or k141_868_5765_6949
2. L-arogenate:2-oxoglutarate aminotransferase, EC 2.6.1.79
   2-Oxoglutarate + Pretyrosine <-> L-Glutamate + Prephenate  (cytosol)
   Genes: k141_1394_638_1795 or k141_868_5774_6964
Subsystem: L-tyrosine biosynthesis III

1. Succinyl-CoA:L-homoserine O-succinyltransferase, EC 2.3.1.46
   Succinyl-CoA + L-Homoserine -> CoA + O-Succinyl-L-homoserine  (cytosol)
   Genes: k141_730_1178_270
Subsystem: L-methionine biosynthesis I

1. D-Mannose 6-phosphate 1,6-phosphomutase, EC 5.4.2.8, 2.7.5.7
   D-mannose-6-phosphate <-> D-Mannose1-phosphate  (cytosol)
   Genes: k141_1005_4435_6129
Subsystem: beta-(1,4)-mannan degradation

1. D-Mannose 6-phosphate 1,6-phosphomutase, EC 5.4.2.8, 2.7.5.7
   D-mannose-6-phosphate <-> D-Mannose1-phosphate  (cytosol)
   Genes: k141_1005_4435_6129
Subsystem: beta-1,4-D-mannosyl-N-acetyl-D-glucosamine degradation

1. Phosphoenolpyruvate:D-erythrose-4-phosphate C-(1-carboxyvinyl)transferase (phosphate hydrolysing, 2-carboxy-2-oxoethyl-forming), EC 2.5.1.54, 4.1.2.15
   H2O + Phosphoenolpyruvate + D-Erythrose4-phosphate -> Phosphate + DAHP  (cytosol)
   Genes: k141_1306_4292_3306
2. 2-Dehydro-3-deoxy-D-arabino-heptonate 7-phosphate phosphate-lyase (cyclyzing), EC 4.2.3.4, 4.6.1.3
   DAHP -> Phosphate + 5-Dehydroquinate  (cytosol)
   Genes: k141_544_3740_2712
Subsystem: 3-dehydroquinate biosynthesis I

1. ATP:L-xylulose 1-phosphotransferase, EC 2.7.1.5
   ATP + L-Lyxulose -> H+ + ADP + L-Xylulose 1-phosphate  (cytosol)
   Genes: k141_909_208_1560
2. ATP:L-rhamnulose 1-phosphotransferase, EC 2.7.1.5
   ATP + L-Rhamnulose -> H+ + ADP + L-Rhamnulose 1-phosphate  (cytosol)
   Genes: k141_909_208_1560
Subsystem: L-rhamnose degradation I

1. L-2-Aminoadipate:2-oxoglutarate aminotransferase, EC 2.6.1.39
   2-Oxoglutarate + L-2-Aminoadipate <-> L-Glutamate + 2-Oxoadipate  (cytosol)
   Genes: k141_1394_638_1795 or k141_868_5753_6943
Subsystem: L-lysine biosynthesis V

1. L-2-Aminoadipate:2-oxoglutarate aminotransferase, EC 2.6.1.39
   2-Oxoglutarate + L-2-Aminoadipate <-> L-Glutamate + 2-Oxoadipate  (cytosol)
   Genes: k141_1394_638_1795 or k141_868_5753_6943
Subsystem: L-lysine degradation V

1. ATP:D-fructose-1-phosphate 6-phosphotransferase, EC 2.7.1.56
   ATP + D-fructose-1-phosphate -> H+ + ADP + D-fructose-1,6-bisphosphate  (cytosol)
   Genes: k141_316_1431_2324
2. ATP:D-tagatose-6-phosphate 1-phosphotransferase, EC 2.7.1.11
   ATP + D-Tagatose 6-phosphate -> H+ + ADP + D-Tagatose 1,6-biphosphate  (cytosol)
   Genes: k141_1043_1239_2195 or k141_316_1431_2324 or k141_593_7401_8471
Subsystem: fructose degradation

1. 5,10-Methylenetetrahydrofolate:dUMP C-methyltransferase, EC 2.1.1.45
   5-10-Methylenetetrahydrofolate + dUMP -> dTMP + Dihydrofolate  (cytosol)
   Genes: k141_1648_3222_2419
2. TMDSf, EC 2.1.1.45
   5-10-Methylenetetrahydrofolate + dUMP + FMNH2 <-> H+ + FMN + Tetrahydrofolate + dTMP  (cytosol)
   Genes: k141_1648_3222_2419
Subsystem: pyrimidine deoxyribonucleosides salvage

1. Propane-1,3-diol:NAD+ 1-oxidoreductase, EC 1.1.1.202
   H+ + NADH + Propanal <-> NAD + Optal  (cytosol)
   Genes: k141_1588_35_1081 or k141_213_789_3353
2. propane-1,3-diol:NAD+ 1-oxidoreductase, EC 1.1.1.202
   NAD + 1,3-Propanediol <-> H+ + NADH + 3-Hydroxypropanal  (cytosol)
   Genes: k141_1588_35_1081
Subsystem: glycerol degradation III

1. D-Xylonate hydro-lyase, EC 4.2.1.82
   D-Xylonate -> H2O + 2-Dehydro-3-deoxy-D-xylonate  (cytosol)
   Genes: k141_1367_2382_763
Subsystem: D-xylose degradation VI

1. L-Arabinonate hydro-lyase, EC 4.2.1.25
   L-Arabinonate -> H2O + 2-Dehydro-3-deoxy-L-pentonate  (cytosol)
   Genes: k141_1367_2412_766
Subsystem: L-arabinose degradation V

1. ATP:D-tagatose-6-phosphate 1-phosphotransferase, EC 2.7.1.11
   ATP + D-Tagatose 6-phosphate -> H+ + ADP + D-Tagatose 1,6-biphosphate  (cytosol)
   Genes: k141_1043_1239_2195 or k141_316_1431_2324 or k141_593_7401_8471
Subsystem: galactitol degradation

1. ATP:D-tagatose-6-phosphate 1-phosphotransferase, EC 2.7.1.11
   ATP + D-Tagatose 6-phosphate -> H+ + ADP + D-Tagatose 1,6-biphosphate  (cytosol)
   Genes: k141_1043_1239_2195 or k141_316_1431_2324 or k141_593_7401_8471
Subsystem: lactose and galactose degradation I

1. ATP:D-tagatose-6-phosphate 1-phosphotransferase, EC 2.7.1.11
   ATP + D-Tagatose 6-phosphate -> H+ + ADP + D-Tagatose 1,6-biphosphate  (cytosol)
   Genes: k141_1043_1239_2195 or k141_316_1431_2324 or k141_593_7401_8471
Subsystem: N-acetyl-D-galactosamine degradation

1. ATP:D-tagatose-6-phosphate 1-phosphotransferase, EC 2.7.1.11
   ATP + D-Tagatose 6-phosphate -> H+ + ADP + D-Tagatose 1,6-biphosphate  (cytosol)
   Genes: k141_1043_1239_2195 or k141_316_1431_2324 or k141_593_7401_8471
Subsystem: D-galactosamine and N-acetyl-D-galactosamine degradation

1. ATP:L-fuculose 1-phosphotransferase, EC 2.7.1.51
   ATP + L-Fuculose -> H+ + ADP + L-Fuculose1-phosphate  (cytosol)
   Genes: k141_909_196_1557
Subsystem: D-arabinose degradation I

1. ATP:L-fuculose 1-phosphotransferase, EC 2.7.1.51
   ATP + L-Fuculose -> H+ + ADP + L-Fuculose1-phosphate  (cytosol)
   Genes: k141_909_196_1557
Subsystem: fucose degradation

1. 3-Phosphoserine:2-oxoglutarate aminotransferase, EC 2.6.1.52
   2-Oxoglutarate + phosphoserine <-> L-Glutamate + 3-Phosphonooxypyruvate  (cytosol)
   Genes: k141_415_2349_1282
2. O-Phospho-4-hydroxy-L-threonine:2-oxoglutarate aminotransferase, EC 2.6.1.52
   2-Oxoglutarate + 4-(Phosphonooxy)-threonine <-> L-Glutamate + 2-Oxo-3-hydroxy-4-phosphobutanoate  (cytosol)
   Genes: k141_415_2349_1282
Subsystem: L-serine biosynthesis I

1. N2-succinyl-L-ornithine:2-oxoglutarate 5-aminotransferase, EC 2.6.1.81
   2-Oxoglutarate + N2-Succinyl-L-ornithine <-> L-Glutamate + N-Succinyl-L-glutamate 5-semialdehyde  (cytosol)
   Genes: k141_903_2196_1033
Subsystem: L-arginine degradation II (AST pathway)

1. glycerone phosphate:iminosuccinate alkyltransferase (cyclizing), EC 2.5.1.72
   Iminoaspartate + Glycerone-phosphate -> 2 H2O + Phosphate + Quinolinate  (cytosol)
   Genes: k141_1284_1423_542
Subsystem: NAD de novo biosynthesis IV (anaerobic)

1. glycerone phosphate:iminosuccinate alkyltransferase (cyclizing), EC 2.5.1.72
   Iminoaspartate + Glycerone-phosphate -> 2 H2O + Phosphate + Quinolinate  (cytosol)
   Genes: k141_1284_1423_542
Subsystem: NAD de novo biosynthesis III

1. 2C-methyl-D-erythritol 2,4 cyclodiphosphate dehydratase, EC 1.17.7.3
   H+ + NADH + 2-C-methyl-D-erythritol2-4-cyclodiphosphate -> H2O + NAD + 1-Hydroxy-2-methyl-2-butenyl 4-diphosphate  (cytosol)
   Genes: k141_505_1_951
2. (E)-4-hydroxy-3-methylbut-2-enyl-diphosphate synthase, EC 1.17.7.3
   2 H+ + 2-C-methyl-D-erythritol2-4-cyclodiphosphate + 2 Reducedferredoxin -> H2O + 1-Hydroxy-2-methyl-2-butenyl 4-diphosphate + 2 Oxidizedferredoxin  (cytosol)
   Genes: k141_505_1_951
Subsystem: methylerythritol phosphate pathway I

1. L-Serine:tRNA(Ser) ligase (AMP-forming), EC 6.1.1.11
   ATP + L-Serine + tRNA(Ser) <-> 2 H+ + AMP + PPi + L-Seryl-tRNA(Ser)  (cytosol)
   Genes: k141_778_806_2083
Subsystem: L-selenocysteine biosynthesis I (bacteria)

1. tRNA-guanine:queuine tRNA-ribosyltransferase, EC 2.4.2.29
   Base Q + tRNA guanine <-> H+ + Guanine + tRNA queuine  (cytosol)
   Genes: k141_602_1669_548
Subsystem: queuosine biosynthesis

1. tRNA-guanine:queuine tRNA-ribosyltransferase, EC 2.4.2.29
   Base Q + tRNA guanine <-> H+ + Guanine + tRNA queuine  (cytosol)
   Genes: k141_602_1669_548
Subsystem: queuosine biosynthesis III (queuosine salvage)

1. Dodecanoyl-[acyl-carrier-protein] hydrolase, EC 3.1.2.21
   H2O + Dodecanoyl-ACP -> H+ + ddca + ACP  (cytosol)
   Genes: k141_1020_24_1766
Subsystem: acyl-[acyl-carrier protein] thioesterase pathway

1. Dodecanoyl-[acyl-carrier-protein] hydrolase, EC 3.1.2.21
   H2O + Dodecanoyl-ACP -> H+ + ddca + ACP  (cytosol)
   Genes: k141_1020_24_1766
Subsystem: palmitoleate biosynthesis II (plants and bacteria)

1. Dodecanoyl-[acyl-carrier-protein] hydrolase, EC 3.1.2.21
   H2O + Dodecanoyl-ACP -> H+ + ddca + ACP  (cytosol)
   Genes: k141_1020_24_1766
Subsystem: palmitate biosynthesis II (type II fatty acid synthase)

1. Dodecanoyl-[acyl-carrier-protein] hydrolase, EC 3.1.2.21
   H2O + Dodecanoyl-ACP -> H+ + ddca + ACP  (cytosol)
   Genes: k141_1020_24_1766
Subsystem: cis-vaccenate biosynthesis

1. Dodecanoyl-[acyl-carrier-protein] hydrolase, EC 3.1.2.21
   H2O + Dodecanoyl-ACP -> H+ + ddca + ACP  (cytosol)
   Genes: k141_1020_24_1766
Subsystem: stearate biosynthesis II (bacteria and plants)

1. Dodecanoyl-[acyl-carrier-protein] hydrolase, EC 3.1.2.21
   H2O + Dodecanoyl-ACP -> H+ + ddca + ACP  (cytosol)
   Genes: k141_1020_24_1766
Subsystem: palmitate biosynthesis I (type I fatty acid synthase)

1. Dodecanoyl-[acyl-carrier-protein] hydrolase, EC 3.1.2.21
   H2O + Dodecanoyl-ACP -> H+ + ddca + ACP  (cytosol)
   Genes: k141_1020_24_1766
Subsystem: palmitoleate biosynthesis I (from (5Z)-dodec-5-enoate)

1. Dodecanoyl-[acyl-carrier-protein] hydrolase, EC 3.1.2.21
   H2O + Dodecanoyl-ACP -> H+ + ddca + ACP  (cytosol)
   Genes: k141_1020_24_1766
Subsystem: bacterial bioluminescence

1. Dodecanoyl-[acyl-carrier-protein] hydrolase, EC 3.1.2.21
   H2O + Dodecanoyl-ACP -> H+ + ddca + ACP  (cytosol)
   Genes: k141_1020_24_1766
Subsystem: mycobacterial sulfolipid biosynthesis

1. Dodecanoyl-[acyl-carrier-protein] hydrolase, EC 3.1.2.21
   H2O + Dodecanoyl-ACP -> H+ + ddca + ACP  (cytosol)
   Genes: k141_1020_24_1766
Subsystem: PWY-8279

1. Dodecanoyl-[acyl-carrier-protein] hydrolase, EC 3.1.2.21
   H2O + Dodecanoyl-ACP -> H+ + ddca + ACP  (cytosol)
   Genes: k141_1020_24_1766
Subsystem: stearate biosynthesis IV

1. L-Glutamate:tRNA(Glu) ligase (AMP-forming), EC 6.1.1.24
   ATP + L-Glutamate + tRNA-Glu -> H+ + AMP + PPi + L-Glutamyl-tRNA-Glu  (cytosol)
   Genes: k141_336_458_3796
Subsystem: tetrapyrrole biosynthesis I (from glutamate)

1. L-Glutamate:tRNA(Glu) ligase (AMP-forming), EC 6.1.1.24
   ATP + L-Glutamate + tRNA-Glu -> H+ + AMP + PPi + L-Glutamyl-tRNA-Glu  (cytosol)
   Genes: k141_336_458_3796
Subsystem: glutaminyl-tRNAgln biosynthesis via transamidation

1. (E)-4-hydroxy-3-methylbut-2-en-1-yl-diphosphate:protein-disulfide, EC 1.17.7.1, 1.17.4.3
   2-C-methyl-D-erythritol2-4-cyclodiphosphate + Protein dithiol -> H2O + 1-Hydroxy-2-methyl-2-butenyl 4-diphosphate + Protein disulfide  (cytosol)
   Genes: k141_505_31_963
2. (E)-4-hydroxy-3-methylbut-2-enyl-diphosphate synthase, EC 1.17.7.3
   2 H+ + 2-C-methyl-D-erythritol2-4-cyclodiphosphate + 2 Reducedferredoxin -> H2O + 1-Hydroxy-2-methyl-2-butenyl 4-diphosphate + 2 Oxidizedferredoxin  (cytosol)
   Genes: k141_505_1_951
Subsystem: methylerythritol phosphate pathway II

1. 7,9,7',9'-tetracis-lycopene cis-trans-isomerase, EC 5.2.1.13
   7,9,7',9'-Tetra-cis-lycopene <-> Lycopene  (cytosol)
   Genes: k141_588_2667_1153
Subsystem: trans-lycopene biosynthesis II (oxygenic phototrophs and green sulfur bacteria)

1. pyruvic (cytochrome b1) dehydrogenase, EC 1.2.5.1, 1.2.2.2
   Pyruvate + H2O + Ubiquinone-8 -> CO2 + Acetate + Ubiquinol-8  (cytosol)
   Genes: k141_1685_2793_4460
Subsystem: pyruvate to cytochrome bo oxidase electron transfer

1. pyruvic (cytochrome b1) dehydrogenase, EC 1.2.5.1, 1.2.2.2
   Pyruvate + H2O + Ubiquinone-8 -> CO2 + Acetate + Ubiquinol-8  (cytosol)
   Genes: k141_1685_2793_4460
Subsystem: pyruvate to cytochrome bd oxidase electron transfer

1. malolactic enzyme, EC 4.1.1.101
   H+ + L-Malate -> CO2 + L-Lactate  (cytosol)
   Genes: k141_1214_125_1288 or k141_1351_4027_2858
Subsystem: L-malate degradation I

1. L-arginine:pyruvate aminotransferase, EC 2.6.1.84
   Pyruvate + L-Arginine <-> L-Alanine + 2-Oxo-5-guanidinopentanoate  (cytosol)
   Genes: k141_1394_638_1795 or k141_868_5774_6964
Subsystem: L-arginine degradation IX (arginine:pyruvate transaminase pathway)

1. RXN-9787, EC 2.8.1.7
   L-Cysteine + a [ThiI sulfur-carrier protein]-L-cysteine -> L-Alanine + a ThiI persulfide  (cytosol)
   Genes: k141_487_1203_2381
2. RXN-9788, EC 2.8.1.7
   a ThiI persulfide + Adenylated-ThiS-Proteins + 2 Reducedferredoxin -> AMP + a [ThiI sulfur-carrier protein]-L-cysteine + C-terminal Gly-NH-CH(2)-C(O)SH residue + 2 Oxidizedferredoxin  (cytosol)
   Genes: k141_487_1203_2381
Subsystem: L-alanine biosynthesis III

1. RXN-9787, EC 2.8.1.7
   L-Cysteine + a [ThiI sulfur-carrier protein]-L-cysteine -> L-Alanine + a ThiI persulfide  (cytosol)
   Genes: k141_487_1203_2381
2. RXN-9788, EC 2.8.1.7
   a ThiI persulfide + Adenylated-ThiS-Proteins + 2 Reducedferredoxin -> AMP + a [ThiI sulfur-carrier protein]-L-cysteine + C-terminal Gly-NH-CH(2)-C(O)SH residue + 2 Oxidizedferredoxin  (cytosol)
   Genes: k141_487_1203_2381
Subsystem: molybdopterin biosynthesis

1. RXN-9787, EC 2.8.1.7
   L-Cysteine + a [ThiI sulfur-carrier protein]-L-cysteine -> L-Alanine + a ThiI persulfide  (cytosol)
   Genes: k141_487_1203_2381
2. RXN-9788, EC 2.8.1.7
   a ThiI persulfide + Adenylated-ThiS-Proteins + 2 Reducedferredoxin -> AMP + a [ThiI sulfur-carrier protein]-L-cysteine + C-terminal Gly-NH-CH(2)-C(O)SH residue + 2 Oxidizedferredoxin  (cytosol)
   Genes: k141_487_1203_2381
Subsystem: thiazole component of thiamine diphosphate biosynthesis II

1. RXN-9787, EC 2.8.1.7
   L-Cysteine + a [ThiI sulfur-carrier protein]-L-cysteine -> L-Alanine + a ThiI persulfide  (cytosol)
   Genes: k141_487_1203_2381
2. RXN-9788, EC 2.8.1.7
   a ThiI persulfide + Adenylated-ThiS-Proteins + 2 Reducedferredoxin -> AMP + a [ThiI sulfur-carrier protein]-L-cysteine + C-terminal Gly-NH-CH(2)-C(O)SH residue + 2 Oxidizedferredoxin  (cytosol)
   Genes: k141_487_1203_2381
Subsystem: thiazole component of thiamine diphosphate biosynthesis I

1. RXN-9787, EC 2.8.1.7
   L-Cysteine + a [ThiI sulfur-carrier protein]-L-cysteine -> L-Alanine + a ThiI persulfide  (cytosol)
   Genes: k141_487_1203_2381
2. RXN-9788, EC 2.8.1.7
   a ThiI persulfide + Adenylated-ThiS-Proteins + 2 Reducedferredoxin -> AMP + a [ThiI sulfur-carrier protein]-L-cysteine + C-terminal Gly-NH-CH(2)-C(O)SH residue + 2 Oxidizedferredoxin  (cytosol)
   Genes: k141_487_1203_2381
Subsystem: [2Fe-2S] iron-sulfur cluster biosynthesis

1. RXN-9787, EC 2.8.1.7
   L-Cysteine + a [ThiI sulfur-carrier protein]-L-cysteine -> L-Alanine + a ThiI persulfide  (cytosol)
   Genes: k141_487_1203_2381
2. RXN-9788, EC 2.8.1.7
   a ThiI persulfide + Adenylated-ThiS-Proteins + 2 Reducedferredoxin -> AMP + a [ThiI sulfur-carrier protein]-L-cysteine + C-terminal Gly-NH-CH(2)-C(O)SH residue + 2 Oxidizedferredoxin  (cytosol)
   Genes: k141_487_1203_2381
Subsystem: tRNA-uridine 2-thiolation and selenation (bacteria)

1. RXN-9787, EC 2.8.1.7
   L-Cysteine + a [ThiI sulfur-carrier protein]-L-cysteine -> L-Alanine + a ThiI persulfide  (cytosol)
   Genes: k141_487_1203_2381
2. RXN-9788, EC 2.8.1.7
   a ThiI persulfide + Adenylated-ThiS-Proteins + 2 Reducedferredoxin -> AMP + a [ThiI sulfur-carrier protein]-L-cysteine + C-terminal Gly-NH-CH(2)-C(O)SH residue + 2 Oxidizedferredoxin  (cytosol)
   Genes: k141_487_1203_2381
Subsystem: bis(guanylyl molybdopterin) cofactor sulfurylation

1. RXN-9787, EC 2.8.1.7
   L-Cysteine + a [ThiI sulfur-carrier protein]-L-cysteine -> L-Alanine + a ThiI persulfide  (cytosol)
   Genes: k141_487_1203_2381
2. RXN-9788, EC 2.8.1.7
   a ThiI persulfide + Adenylated-ThiS-Proteins + 2 Reducedferredoxin -> AMP + a [ThiI sulfur-carrier protein]-L-cysteine + C-terminal Gly-NH-CH(2)-C(O)SH residue + 2 Oxidizedferredoxin  (cytosol)
   Genes: k141_487_1203_2381
Subsystem: cytidylyl molybdenum cofactor sulfurylation

1. RXN-9787, EC 2.8.1.7
   L-Cysteine + a [ThiI sulfur-carrier protein]-L-cysteine -> L-Alanine + a ThiI persulfide  (cytosol)
   Genes: k141_487_1203_2381
2. RXN-9788, EC 2.8.1.7
   a ThiI persulfide + Adenylated-ThiS-Proteins + 2 Reducedferredoxin -> AMP + a [ThiI sulfur-carrier protein]-L-cysteine + C-terminal Gly-NH-CH(2)-C(O)SH residue + 2 Oxidizedferredoxin  (cytosol)
   Genes: k141_487_1203_2381
Subsystem: THIAZOLE-SYN-GS1

1. Coupled NADP reduction via ferredoxin and NADH (Nfn), EC 1.6.1.4
   H+ + NADH + 2 NADP + 2 Reducedferredoxin -> NAD + 2 NADPH + 2 Oxidizedferredoxin  (cytosol)
   Genes: k141_213_4496_5275
Subsystem: NADP-RED-FD-NADH

1. Extracellular xylooligosaccharide degradation, EC 3.2.1.37
   9 H2O + Xylan-b-1-4-e0 -> 10 Xylose  (extracellular space)
   Genes: k141_529_4377_5705 or k141_689_7113_8243
Subsystem: (1,4)-beta-D-xylan degradation

1. asparaginyl-tRNA synthase (glutamine-hydrolysing), EC 6.3.5.6
   2 H2O + ATP + L-Glutamine + Asp-tRNA(Asn) -> 2 H+ + ADP + Phosphate + L-Glutamate + L-Asparagine + tRNA(Asn)  (cytosol)
   Genes: k141_287_3_1151 and k141_287_1184_1849
Subsystem: L-asparagine biosynthesis III (tRNA-dependent)